Microbial metabolism in diverse environments - Caproicibacterium argilliputei
KEGG pathway carl01120
Organism: Caproicibacterium argilliputei (Prokaryotes > Bacteria > Clostridia > Caproicibacterium)
Genes are placed on KEGG's reference pathway by orthology. The organism may not use every step.
Only part of this genome's gene assignments is listed here.
Class: Pathway map

Galacturonate degradation, bacteria, galacturonate => pyruvate + glyceraldehyde-3P (module M00631, complete in this genome)
1) D-Galacturonate <=> D-Tagaturonate (R01983, EC 5.3.1.12). Catalysed by glucuronate isomerase: uxaC (PXC00_02855), uxaC (PXC00_09050).
2) D-Tagaturonate <=> D-Altronate. D-Altronate + NAD+ <=> D-Tagaturonate + NADH + H+ (R02555, EC 1.1.1.58). Catalysed by tagaturonate reductase: PXC00_02865.
3) D-Altronate <=> 2-Dehydro-3-deoxy-D-gluconate. D-Altronate <=> 2-Dehydro-3-deoxy-D-gluconate + H2O (R01540, EC 4.2.1.7). Catalysed by altronate hydrolase: PXC00_02870.
4) 2-Dehydro-3-deoxy-D-gluconate <=> 2-Dehydro-3-deoxy-6-phospho-D-gluconate. ATP + 2-Dehydro-3-deoxy-D-gluconate <=> ADP + 2-Dehydro-3-deoxy-6-phospho-D-gluconate (R01541, EC 2.7.1.45). Catalysed by 2-dehydro-3-deoxygluconokinase: PXC00_02335.
5) 2-Dehydro-3-deoxy-6-phospho-D-gluconate <=> Pyruvate + D-Glyceraldehyde 3-phosphate. 2-Dehydro-3-deoxy-6-phospho-D-gluconate <=> D-Glyceraldehyde 3-phosphate + Pyruvate (R05605, EC 4.1.2.14). Catalysed by 2-dehydro-3-deoxyphosphogluconate aldolase / (4S)-4-hydroxy-2-oxoglutarate aldolase: PXC00_09055.

Phosphate acetyltransferase-acetate kinase pathway, acetyl-CoA => acetate (module M00579, complete in this genome)
1) Acetyl-CoA <=> Acetyl phosphate. Acetyl-CoA + Orthophosphate <=> CoA + Acetyl phosphate (R00230, EC 2.3.1.8). Catalysed by phosphate acetyltransferase: pta (PXC00_05125).
2) Acetyl phosphate <=> Acetate. ATP + Acetate <=> ADP + Acetyl phosphate (R00315, EC 2.7.2.1). Catalysed by acetate kinase: PXC00_05225.

Reductive pentose phosphate cycle (Calvin cycle) (module M00165, partly present)
1) CO2 + D-Ribulose 1,5-bisphosphate <=> 3-Phospho-D-glycerate. Reaction R00024.
2) 3-Phospho-D-glycerate <=> 3-Phospho-D-glyceroyl phosphate. ATP + 3-Phospho-D-glycerate <=> ADP + 3-Phospho-D-glyceroyl phosphate (R01512, EC 2.7.2.3). Catalysed by phosphoglycerate kinase: pgk (PXC00_12645).
3) 3-Phospho-D-glyceroyl phosphate <=> D-Glyceraldehyde 3-phosphate. D-Glyceraldehyde 3-phosphate + Orthophosphate + NAD+ <=> 3-Phospho-D-glyceroyl phosphate + NADH + H+ (R01061, EC 1.2.1.12). Catalysed by glyceraldehyde 3-phosphate dehydrogenase (phosphorylating): gap (PXC00_12590).
4) D-Glyceraldehyde 3-phosphate <=> Glycerone phosphate (R01015, EC 5.3.1.1). Catalysed by triosephosphate isomerase (TIM): tpiA (PXC00_12650).
5) D-Glyceraldehyde 3-phosphate + Glycerone phosphate <=> D-Fructose 1,6-bisphosphate. D-Fructose 1,6-bisphosphate <=> Glycerone phosphate + D-Glyceraldehyde 3-phosphate (R01068, EC 4.1.2.13). Catalysed by fructose-bisphosphate aldolase, class II: fba (PXC00_00575).
6) D-Fructose 1,6-bisphosphate <=> D-Fructose 6-phosphate. Reaction R00762.
7) D-Fructose 6-phosphate + D-Glyceraldehyde 3-phosphate <=> D-Erythrose 4-phosphate + D-Xylulose 5-phosphate (R01067, EC 2.2.1.1). Catalysed by transketolase: PXC00_07995, PXC00_08000.
8) D-Erythrose 4-phosphate + Glycerone phosphate <=> Sedoheptulose 1,7-bisphosphate. Sedoheptulose 1,7-bisphosphate <=> Glycerone phosphate + D-Erythrose 4-phosphate (R01829, EC 4.1.2.13). Catalysed by fructose-bisphosphate aldolase, class II: fba.
9) From the product of step 7: D-Erythrose 4-phosphate + D-Fructose 6-phosphate <=> Sedoheptulose 7-phosphate + D-Glyceraldehyde 3-phosphate. Reaction R08575.
10) From the product of step 8: Sedoheptulose 1,7-bisphosphate <=> Sedoheptulose 7-phosphate. Reaction R01845.
11) Sedoheptulose 7-phosphate + D-Glyceraldehyde 3-phosphate <=> D-Ribose 5-phosphate + D-Xylulose 5-phosphate (R01641, EC 2.2.1.1). Catalysed by transketolase: PXC00_07995, PXC00_08000.
12) D-Ribose 5-phosphate <=> D-Ribulose 5-phosphate (R01056, EC 5.3.1.6). Catalysed by ribose 5-phosphate isomerase B: rpiB (PXC00_05355).
13) From the product of step 11: D-Xylulose 5-phosphate <=> D-Ribulose 5-phosphate. D-Ribulose 5-phosphate <=> D-Xylulose 5-phosphate (R01529, EC 5.1.3.1). Catalysed by ribulose-phosphate 3-epimerase: rpe (PXC00_13760).
14) D-Ribulose 5-phosphate <=> D-Ribulose 1,5-bisphosphate. Reaction R01523.

Pentose phosphate pathway (Pentose phosphate cycle) (module M00004, partly present)
1) beta-D-Glucose 6-phosphate <=> D-Glucono-1,5-lactone 6-phosphate. Reaction R02736 or R10907.
2) D-Glucono-1,5-lactone 6-phosphate <=> 6-Phospho-D-gluconate. Reaction R02035.
3) 6-Phospho-D-gluconate <=> D-Ribulose 5-phosphate. Reaction R01528 or R10221.
4) D-Ribulose 5-phosphate <=> D-Xylulose 5-phosphate. Reaction R01529 (rpe), as in step 13 of module M00165.
5) From the product of step 3: D-Ribulose 5-phosphate <=> D-Ribose 5-phosphate. Reaction R01056 (rpiB), as in step 12 of module M00165.
6) D-Ribose 5-phosphate + D-Xylulose 5-phosphate <=> Sedoheptulose 7-phosphate + D-Glyceraldehyde 3-phosphate. Reaction R01641 (PXC00_07995, PXC00_08000), as in step 11 of module M00165.
7) Sedoheptulose 7-phosphate + D-Glyceraldehyde 3-phosphate <=> D-Erythrose 4-phosphate + D-Fructose 6-phosphate. Reaction R08575.
8) D-Erythrose 4-phosphate + D-Xylulose 5-phosphate <=> D-Fructose 6-phosphate + D-Glyceraldehyde 3-phosphate. Reaction R01067 (PXC00_07995, PXC00_08000), as in step 7 of module M00165.
9) D-Fructose 6-phosphate <=> alpha-D-Glucose 6-phosphate. alpha-D-Glucose 6-phosphate <=> D-Fructose 6-phosphate (R13199, EC 5.3.1.9). Catalysed by glucose-6-phosphate isomerase: PXC00_07405.
10) alpha-D-Glucose 6-phosphate <=> beta-D-Glucose 6-phosphate (R02739, EC 5.3.1.9). Catalysed by glucose-6-phosphate isomerase: PXC00_07405.

Further reactions
- Acetyl-CoA <=> Malonyl-CoA. ATP + Acetyl-CoA + HCO3- <=> ADP + Orthophosphate + Malonyl-CoA (R00742, EC 6.4.1.2). Catalysed by acetyl-CoA carboxylase, biotin carboxylase subunit: accC (PXC00_06800); acetyl-CoA carboxylase carboxyl transferase subunit alpha: accA (PXC00_06810); acetyl-CoA carboxylase carboxyl transferase subunit beta: accD (PXC00_06805); acetyl-CoA carboxylase biotin carboxyl carrier protein: accB (PXC00_06790).
- Propanoyl-CoA <=> (S)-Methylmalonyl-CoA. ATP + Propanoyl-CoA + HCO3- <=> ADP + Orthophosphate + (S)-Methylmalonyl-CoA (R01859, EC 6.4.1.3). Catalysed by propionyl-CoA carboxylase beta subunit: PXC00_07335.
- Fumarate <=> (S)-Malate. (S)-Malate <=> Fumarate + H2O (R01082, EC 4.2.1.2). Catalysed by fumarate hydratase subunit alpha: PXC00_09880; fumarate hydratase subunit beta: PXC00_09795.
- Acetoacetyl-CoA <=> Acetyl-CoA. 2 Acetyl-CoA <=> CoA + Acetoacetyl-CoA (R00238, EC 2.3.1.9). Catalysed by acetyl-CoA C-acetyltransferase: PXC00_04665.
- Acetyl-CoA <=> Pyruvate. 2 Reduced ferredoxin + Acetyl-CoA + CO2 + 2 H+ <=> 2 Oxidized ferredoxin + Pyruvate + CoA (R01196, EC 1.2.7.1). Catalysed by pyruvate-ferredoxin/flavodoxin oxidoreductase: nifJ (PXC00_12685).
- Acetyl-CoA <=> Pyruvate. Pyruvate + CoA + Oxidized flavodoxin <=> Acetyl-CoA + CO2 + Reduced flavodoxin (R10866, EC 1.2.8.1). Catalysed by pyruvate-ferredoxin/flavodoxin oxidoreductase: nifJ.
- Pyruvate <=> Phosphoenolpyruvate. ATP + Pyruvate + Orthophosphate <=> AMP + Phosphoenolpyruvate + Diphosphate (R00206, EC 2.7.9.1). Catalysed by pyruvate, orthophosphate dikinase: ppdK (PXC00_00080).
- 2-Oxoglutarate <=> Isocitrate. Isocitrate + NADP+ <=> 2-Oxoglutarate + CO2 + NADPH + H+ (R00267, EC 1.1.1.42). Catalysed by isocitrate dehydrogenase: PXC00_05900.
- Isocitrate <=> cis-Aconitate. Isocitrate <=> cis-Aconitate + H2O (R01900, EC 4.2.1.3). Catalysed by aconitate hydratase A / 2-methylisocitrate dehydratase: PXC00_05910.
- cis-Aconitate <=> Citrate. Citrate <=> cis-Aconitate + H2O (R01325, EC 4.2.1.3). Catalysed by aconitate hydratase A / 2-methylisocitrate dehydratase: PXC00_05910.
- Oxaloacetate + Acetyl-CoA <=> Citrate. Citrate + CoA <=> Acetyl-CoA + H2O + Oxaloacetate (R00351, EC 2.3.3.5). Catalysed by 2-methylcitrate synthase: PXC00_05150, PXC00_12600.
- Isocitrate <=> Oxalosuccinate. Isocitrate + NADP+ <=> Oxalosuccinate + NADPH + H+ (R01899, EC 1.1.1.42). Catalysed by isocitrate dehydrogenase: PXC00_05900.
- Oxalosuccinate <=> 2-Oxoglutarate. Oxalosuccinate <=> 2-Oxoglutarate + CO2 (R00268, EC 1.1.1.42). Catalysed by isocitrate dehydrogenase: PXC00_05900.
- 2-Oxoglutarate <=> L-Glutamate. L-Glutamate + NADP+ + H2O <=> 2-Oxoglutarate + Ammonia + NADPH + H+ (R00248, EC 1.4.1.13, 1.4.1.4). Catalysed by glutamate dehydrogenase (NADP+): gdhA (PXC00_05560); glutamate synthase (NADPH) small chain: gltA (PXC00_07230).
- 5-Aminopentanoate <=> 5-Oxopentanoate. 5-Aminopentanoate + 2-Oxoglutarate <=> 5-Oxopentanoate + L-Glutamate (R02274, EC 2.6.1.48). Catalysed by 4-aminobutyrate aminotransferase / (S)-3-amino-2-methylpropionate transaminase / 5-aminovalerate transaminase: PXC00_04560.
- Glycine <=> L-Serine. 5,10-Methylenetetrahydrofolate + Glycine + H2O <=> Tetrahydrofolate + L-Serine (R00945, EC 2.1.2.1). Catalysed by glycine hydroxymethyltransferase: glyA (PXC00_08030).
- D-Glycerate <=> 2-Phospho-D-glycerate. D-Glycerate + ATP <=> 2-Phospho-D-glycerate + ADP (R08572, EC 2.7.1.165). Catalysed by glycerate 2-kinase: PXC00_11665.
- 2-Phospho-D-glycerate <=> Phosphoenolpyruvate. 2-Phospho-D-glycerate <=> Phosphoenolpyruvate + H2O (R00658, EC 4.2.1.11). Catalysed by enolase 1/2/3: eno (PXC00_07415).
- (3S)-3-Hydroxyadipyl-CoA <=> 3-Oxoadipyl-CoA. (3S)-3-Hydroxyadipyl-CoA + NAD+ <=> 3-Oxoadipyl-CoA + NADH + H+ (R06941, EC 1.1.1.157). Catalysed by 3-hydroxybutyryl-CoA dehydrogenase: PXC00_04675.
- Formate + Tetrahydrofolate <=> 10-Formyltetrahydrofolate. Tetrahydrofolate + Formate + ATP <=> ADP + Orthophosphate + 10-Formyltetrahydrofolate (R00943, EC 6.3.4.3). Catalysed by formate--tetrahydrofolate ligase: PXC00_05335.
- 10-Formyltetrahydrofolate <=> 5,10-Methenyltetrahydrofolate. 5,10-Methenyltetrahydrofolate + H2O <=> 10-Formyltetrahydrofolate + H+ (R01655, EC 3.5.4.9). Catalysed by methylenetetrahydrofolate dehydrogenase (NADP+) / methenyltetrahydrofolate cyclohydrolase: folD (PXC00_09455).
- 5,10-Methenyltetrahydrofolate <=> 5,10-Methylenetetrahydrofolate. 5,10-Methylenetetrahydrofolate + NADP+ <=> 5,10-Methenyltetrahydrofolate + NADPH (R01220, EC 1.5.1.5). Catalysed by methylenetetrahydrofolate dehydrogenase (NADP+) / methenyltetrahydrofolate cyclohydrolase: folD.
- 5,10-Methylenetetrahydrofolate <=> 5-Methyltetrahydrofolate. 5-Methyltetrahydrofolate + NAD+ <=> 5,10-Methylenetetrahydrofolate + NADH + H+ (R07168, EC 1.5.1.54). Catalysed by methylenetetrahydrofolate reductase (NADH): metF (PXC00_09540).
- L-Aspartate <=> 4-Phospho-L-aspartate. ATP + L-Aspartate <=> ADP + 4-Phospho-L-aspartate (R00480, EC 2.7.2.4). Catalysed by aspartate kinase: PXC00_08860.
- 4-Phospho-L-aspartate <=> L-Aspartate 4-semialdehyde. L-Aspartate 4-semialdehyde + Orthophosphate + NADP+ <=> 4-Phospho-L-aspartate + NADPH + H+ (R02291, EC 1.2.1.11). Catalysed by aspartate-semialdehyde dehydrogenase: asd (PXC00_07045).
- L-Ribulose 5-phosphate <=> D-Xylulose 5-phosphate (R05850, EC 5.1.3.4). Catalysed by L-ribulose-5-phosphate 4-epimerase: PXC00_12300.
- D-Fructose 6-phosphate <=> D-Fructose 1,6-bisphosphate. ATP + D-Fructose 6-phosphate <=> ADP + D-Fructose 1,6-bisphosphate (R00756, EC 2.7.1.11). Catalysed by 6-phosphofructokinase 1: pfkA (PXC00_09375); ATP-dependent phosphofructokinase / diphosphate-dependent phosphofructokinase: PXC00_08775.
- Sulfate <=> Adenylyl sulfate. ATP + Sulfate <=> Diphosphate + Adenylyl sulfate (R00529, EC 2.7.7.4). Catalysed by sulfate adenylyltransferase subunit 1: PXC00_10950; sulfate adenylyltransferase subunit 2: cysD (PXC00_10955).
- Sulfite <=> Hydrogen sulfide. Hydrogen sulfide + 3 NADP+ + 3 H2O <=> Sulfite + 3 NADPH + 3 H+ (R00858, EC 1.8.1.2). Catalysed by anaerobic sulfite reductase subunit C: asrC (PXC00_11055); anaerobic sulfite reductase subunit A: asrA (PXC00_11065); anaerobic sulfite reductase subunit B: asrB (PXC00_11060).
- Adenylyl sulfate <=> Sulfite. AMP + Sulfite + FAD <=> Adenylyl sulfate + FADH2 (R08553, EC 1.8.99.2). Catalysed by adenylylsulfate reductase, subunit A: PXC00_10965; adenylylsulfate reductase, subunit B: PXC00_10960.
- (Z)-But-2-ene-1,2,3-tricarboxylate <=> (2S,3R)-3-Hydroxybutane-1,2,3-tricarboxylate. (2S,3R)-3-Hydroxybutane-1,2,3-tricarboxylate <=> (Z)-But-2-ene-1,2,3-tricarboxylate + H2O (R04425, EC 4.2.1.99). Catalysed by aconitate hydratase A / 2-methylisocitrate dehydratase: PXC00_05910.
- Pyruvate <=> Phosphoenolpyruvate. ATP + Pyruvate <=> ADP + Phosphoenolpyruvate (R00200, EC 2.7.1.40). Catalysed by pyruvate kinase: pyk (PXC00_08170).
- Pyruvate <=> Acetyl-CoA. Acetyl-CoA + Formate <=> CoA + Pyruvate (R00212, EC 2.3.1.54). Catalysed by formate C-acetyltransferase: pflB (PXC00_00670).
- (S)-3-Hydroxybutanoyl-CoA <=> Acetoacetyl-CoA. (S)-3-Hydroxybutanoyl-CoA + NADP+ <=> Acetoacetyl-CoA + NADPH + H+ (R01976, EC 1.1.1.157). Catalysed by 3-hydroxybutyryl-CoA dehydrogenase: PXC00_04675.
- Oxaloacetate <=> Phosphoenolpyruvate. GTP + Oxaloacetate <=> GDP + Phosphoenolpyruvate + CO2 (R00431, EC 4.1.1.32). Catalysed by phosphoenolpyruvate carboxykinase (GTP): PXC00_12815.
- Oxaloacetate <=> Phosphoenolpyruvate. ITP + Oxaloacetate <=> IDP + Phosphoenolpyruvate + CO2 (R00726, EC 4.1.1.32). Catalysed by phosphoenolpyruvate carboxykinase (GTP): PXC00_12815.
- L-Glutamate <=> L-Glutamine. 2 L-Glutamate + NADP+ <=> L-Glutamine + 2-Oxoglutarate + NADPH + H+ (R00114, EC 1.4.1.13). Catalysed by glutamate synthase (NADPH) small chain: gltA.
- 4-Aminobutanoate <=> Succinate semialdehyde. 4-Aminobutanoate + 2-Oxoglutarate <=> Succinate semialdehyde + L-Glutamate (R01648, EC 2.6.1.19). Catalysed by 4-aminobutyrate aminotransferase / (S)-3-amino-2-methylpropionate transaminase / 5-aminovalerate transaminase: PXC00_04560.
- L-Glutamate <=> L-Glutamyl-tRNA(Glu). tRNA(Glu) + L-Glutamate + ATP <=> L-Glutamyl-tRNA(Glu) + Diphosphate + AMP (R05578, EC 6.1.1.17). Catalysed by glutamyl-tRNA synthetase: gluQRS (PXC00_02015), gltX (PXC00_04655).
- L-Glutamyl-tRNA(Glu) <=> (S)-4-Amino-5-oxopentanoate. L-Glutamyl-tRNA(Glu) + NADPH + H+ <=> (S)-4-Amino-5-oxopentanoate + tRNA(Glu) + NADP+ (R04109, EC 1.2.1.70). Catalysed by glutamyl-tRNA reductase: hemA (PXC00_03800).
- (S)-4-Amino-5-oxopentanoate <=> 5-Aminolevulinate. 5-Aminolevulinate <=> (S)-4-Amino-5-oxopentanoate (R02272, EC 5.4.3.8). Catalysed by glutamate-1-semialdehyde 2,1-aminomutase: hemL (PXC00_03810).
- 5-Aminolevulinate <=> Porphobilinogen. 2 5-Aminolevulinate <=> Porphobilinogen + 2 H2O (R00036, EC 4.2.1.24). Catalysed by porphobilinogen synthase: hemB (PXC00_03815).
- Hydroxymethylbilane <=> Uroporphyrinogen III. Hydroxymethylbilane <=> Uroporphyrinogen III + H2O (R03165, EC 4.2.1.75). Catalysed by uroporphyrinogen III methyltransferase / synthase: hemC (PXC00_03795).
- Uroporphyrinogen III <=> Precorrin 2. 2 S-Adenosyl-L-methionine + Uroporphyrinogen III <=> 2 S-Adenosyl-L-homocysteine + Precorrin 2 (R03194, EC 2.1.1.107). Catalysed by uroporphyrinogen III methyltransferase / synthase: hemC.
- 3-Phospho-D-glycerate <=> 3-Phosphonooxypyruvate. 3-Phospho-D-glycerate + NAD+ <=> 3-Phosphonooxypyruvate + NADH + H+ (R01513, EC 1.1.1.95). Catalysed by D-3-phosphoglycerate dehydrogenase / 2-oxoglutarate reductase: PXC00_02465, PXC00_11070.
- Glycerone phosphate <=> Methylglyoxal. Glycerone phosphate <=> Methylglyoxal + Orthophosphate (R01016, EC 4.2.3.3). Catalysed by methylglyoxal synthase: mgsA (PXC00_00240).
- D-Fructose 6-phosphate <=> D-Erythrose 4-phosphate. D-Fructose 6-phosphate + Orthophosphate <=> Acetyl phosphate + D-Erythrose 4-phosphate + H2O (R00761, EC 4.1.2.22). Catalysed by xylulose-5-phosphate/fructose-6-phosphate phosphoketolase: PXC00_10870.
- D-Fructose 6-phosphate <=> D-Fructose 1,6-bisphosphate. Diphosphate + D-Fructose 6-phosphate <=> Orthophosphate + D-Fructose 1,6-bisphosphate (R00764, EC 2.7.1.90). Catalysed by ATP-dependent phosphofructokinase / diphosphate-dependent phosphofructokinase: PXC00_08775.
- D-Ribose 5-phosphate <=> 5-Phospho-alpha-D-ribose 1-diphosphate. ATP + D-Ribose 5-phosphate <=> AMP + 5-Phospho-alpha-D-ribose 1-diphosphate (R01049, EC 2.7.6.1). Catalysed by ribose-phosphate pyrophosphokinase: PXC00_00090.
- Glutaconyl-1-CoA <=> Crotonoyl-CoA. Glutaconyl-1-CoA <=> Crotonoyl-CoA + CO2 (R03028, EC 1.3.8.6, 7.2.4.5). Catalysed by carboxybiotin decarboxylase: PXC00_01525, PXC00_04155.
- L-Serine <=> O-Acetyl-L-serine. L-Serine + Acetyl-CoA <=> O-Acetyl-L-serine + CoA (R00586, EC 2.3.1.30). Catalysed by serine O-acetyltransferase: epsC (PXC00_01305).
- Hydrogen sulfide + O-Acetyl-L-serine <=> Acetate + L-Cysteine. O-Acetyl-L-serine + Hydrogen sulfide <=> L-Cysteine + Acetate (R00897, EC 2.5.1.47). Catalysed by cysteine synthase: cysK (PXC00_03560).
- L-Serine <=> 5,10-Methylenetetrahydromethanopterin. L-Serine + 5,6,7,8-Tetrahydromethanopterin <=> 5,10-Methylenetetrahydromethanopterin + Glycine + H2O (R09099, EC 2.1.2.1). Catalysed by glycine hydroxymethyltransferase: glyA.
- 2-Phospho-D-glycerate <=> 3-Phospho-D-glycerate (R01518, EC 5.4.2.12). Catalysed by 2,3-bisphosphoglycerate-independent phosphoglycerate mutase: gpmI (PXC00_12655).
- alpha-D-Glucose 6-phosphate <=> beta-D-Fructose 6-phosphate (R02740, EC 5.3.1.9). Catalysed by glucose-6-phosphate isomerase: PXC00_07405.
- L-Aspartate 4-semialdehyde <=> (2S,4S)-4-Hydroxy-2,3,4,5-tetrahydrodipicolinate. L-Aspartate 4-semialdehyde + Pyruvate <=> (2S,4S)-4-Hydroxy-2,3,4,5-tetrahydrodipicolinate + H2O (R10147, EC 4.3.3.7). Catalysed by 4-hydroxy-tetrahydrodipicolinate synthase: PXC00_01010, dapA (PXC00_07040).
- Ammonia <=> L-Glutamine. ATP + L-Glutamate + Ammonia <=> ADP + Orthophosphate + L-Glutamine (R00253, EC 6.3.1.2). Catalysed by glutamine synthetase: PXC00_10045, PXC00_10075, PXC00_10330.
- 3'-Phosphoadenylyl sulfate <=> Adenylyl sulfate. 3'-Phosphoadenylyl sulfate + H2O <=> Adenylyl sulfate + Orthophosphate (R00508, EC 3.1.3.7). Catalysed by bifunctional oligoribonuclease and PAP phosphatase NrnA: PXC00_13720.
- Hydrogen sulfide <=> Sulfite. Sulfite + 3 NADH + 3 H+ <=> Hydrogen sulfide + 3 NAD+ + 3 H2O (R10146). Catalysed by anaerobic sulfite reductase subunit C: asrC; anaerobic sulfite reductase subunit A: asrA; anaerobic sulfite reductase subunit B: asrB.
- D-Glucose 1-phosphate <=> UDP-glucose. UTP + D-Glucose 1-phosphate <=> Diphosphate + UDP-glucose (R00289, EC 2.7.7.9). Catalysed by UTP--glucose-1-phosphate uridylyltransferase: PXC00_07485.
- Ethanol <=> Acetaldehyde. Ethanol + NAD+ <=> Acetaldehyde + NADH + H+ (R00754, EC 1.1.1.1). Catalysed by alcohol dehydrogenase: PXC00_07825.
- D-Fructose 1-phosphate <=> Glycerone phosphate. D-Fructose 1-phosphate <=> Glycerone phosphate + D-Glyceraldehyde (R02568, EC 4.1.2.13). Catalysed by fructose-bisphosphate aldolase, class II: fba.
- alpha-D-Glucose <=> beta-D-Glucose (R01602, EC 5.1.3.3). Catalysed by aldose 1-epimerase: PXC00_03695.
- beta-D-Glucose <=> beta-D-Glucose 6-phosphate. ATP + beta-D-Glucose <=> ADP + beta-D-Glucose 6-phosphate (R01600, EC 2.7.1.2). Catalysed by glucokinase: PXC00_01930, PXC00_03700.
- alpha-D-Glucose <=> alpha-D-Glucose 6-phosphate. ATP + alpha-D-Glucose <=> ADP + alpha-D-Glucose 6-phosphate (R01786, EC 2.7.1.2). Catalysed by glucokinase: PXC00_01930, PXC00_03700.
- D-Glucose 1-phosphate <=> alpha-D-Glucose 6-phosphate (R00959, EC 5.4.2.2). Catalysed by phosphoglucomutase: PXC00_01940, PXC00_13665.
- Butanoyl-CoA <=> Crotonoyl-CoA. Butanoyl-CoA + FAD <=> FADH2 + Crotonoyl-CoA (R01175, EC 1.3.8.1). Catalysed by butyryl-CoA dehydrogenase: PXC00_01415, PXC00_04680.
- Benzoyl phosphate <=> Benzoate. Benzoyl phosphate + H2O <=> Benzoate + Orthophosphate (R01421, EC 3.6.1.7). Catalysed by acylphosphatase: PXC00_04925.
- D-Glucuronate <=> D-Fructuronate (R01482, EC 5.3.1.12). Catalysed by glucuronate isomerase: uxaC.
- L-Homoserine <=> O-Phospho-L-homoserine. ATP + L-Homoserine <=> ADP + O-Phospho-L-homoserine (R01771, EC 2.7.1.39). Catalysed by homoserine kinase: thrB (PXC00_08865).
- O-Phospho-L-homoserine <=> L-Threonine. O-Phospho-L-homoserine + H2O <=> L-Threonine + Orthophosphate (R01466, EC 4.2.3.1). Catalysed by threonine synthase: thrC (PXC00_07190).
- L-Threonine <=> Glycine. L-Threonine <=> Glycine + Acetaldehyde (R00751, EC 4.1.2.48). Catalysed by threonine aldolase: PXC00_01720.
- L-Homoserine <=> L-Aspartate 4-semialdehyde. L-Homoserine + NAD+ <=> L-Aspartate 4-semialdehyde + NADH + H+ (R01773, EC 1.1.1.3). Catalysed by homoserine dehydrogenase: PXC00_08870.
- L-Homoserine <=> L-Aspartate 4-semialdehyde. L-Homoserine + NADP+ <=> L-Aspartate 4-semialdehyde + NADPH + H+ (R01775, EC 1.1.1.3). Catalysed by homoserine dehydrogenase: PXC00_08870.
- L-Homoserine <=> O-Succinyl-L-homoserine. Succinyl-CoA + L-Homoserine <=> CoA + O-Succinyl-L-homoserine (R01777, EC 2.3.1.46). Catalysed by homoserine O-succinyltransferase/O-acetyltransferase: metA (PXC00_04515).
- L-Rhamnose <=> L-Rhamnulose (R02437, EC 5.3.1.14). Catalysed by L-rhamnose isomerase: PXC00_02390.
- L-Rhamnulose <=> L-Rhamnulose 1-phosphate. ATP + L-Rhamnulose <=> ADP + L-Rhamnulose 1-phosphate (R03014, EC 2.7.1.5). Catalysed by rhamnulokinase: rhaB (PXC00_02385).
- L-Rhamnulose 1-phosphate <=> (S)-Lactaldehyde + Glycerone phosphate. L-Rhamnulose 1-phosphate <=> Glycerone phosphate + (S)-Lactaldehyde (R02263, EC 4.1.2.19). Catalysed by rhamnulose-1-phosphate aldolase: rhaD (PXC00_02395).
- (S)-Lactate <=> Pyruvate. (S)-Lactate + NAD+ <=> Pyruvate + NADH + H+ (R00703, EC 1.1.1.27). Catalysed by L-lactate dehydrogenase: PXC00_02200, PXC00_05400.
- D-Mannonate <=> D-Fructuronate. D-Mannonate + NAD+ <=> D-Fructuronate + NADH + H+ (R02454, EC 1.1.1.57). Catalysed by fructuronate reductase: PXC00_10365.
- N-Succinyl-LL-2,6-diaminoheptanedioate <=> LL-2,6-Diaminoheptanedioate. N-Succinyl-LL-2,6-diaminoheptanedioate + H2O <=> Succinate + LL-2,6-Diaminoheptanedioate (R02734, EC 3.5.1.18). Catalysed by succinyl-diaminopimelate desuccinylase: PXC00_03655.
- LL-2,6-Diaminoheptanedioate <=> meso-2,6-Diaminoheptanedioate (R02735, EC 5.1.1.7). Catalysed by diaminopimelate epimerase: dapF (PXC00_05565).
- meso-2,6-Diaminoheptanedioate <=> L-Lysine. meso-2,6-Diaminoheptanedioate <=> L-Lysine + CO2 (R00451, EC 4.1.1.20). Catalysed by diaminopimelate decarboxylase: lysA (PXC00_07155).
- D-Fructose <=> D-Fructose 1-phosphate. Protein N(pi)-phospho-L-histidine + D-Fructose <=> Protein histidine + D-Fructose 1-phosphate (R03232, EC 2.7.1.202). Catalysed by fructose PTS system EIIBC or EIIC component: PXC00_02935, PXC00_13510.
- D-Allose 6-phosphate <=> D-Allulose 6-phosphate (R09030, EC 5.3.1.6). Catalysed by ribose 5-phosphate isomerase B: rpiB.
- O-Phospho-L-serine <=> 3-Phosphonooxypyruvate. O-Phospho-L-serine + 2-Oxoglutarate <=> 3-Phosphonooxypyruvate + L-Glutamate (R04173, EC 2.6.1.52). Catalysed by phosphoserine aminotransferase: serC (PXC00_02460).
- 2,3,4,5-Tetrahydrodipicolinate <=> (2S,4S)-4-Hydroxy-2,3,4,5-tetrahydrodipicolinate. 2,3,4,5-Tetrahydrodipicolinate + NAD+ + H2O <=> (2S,4S)-4-Hydroxy-2,3,4,5-tetrahydrodipicolinate + NADH + H+ (R04198, EC 1.17.1.8). Catalysed by 4-hydroxy-tetrahydrodipicolinate reductase: dapB (PXC00_07035).
- 2,3,4,5-Tetrahydrodipicolinate <=> (2S,4S)-4-Hydroxy-2,3,4,5-tetrahydrodipicolinate. 2,3,4,5-Tetrahydrodipicolinate + NADP+ + H2O <=> (2S,4S)-4-Hydroxy-2,3,4,5-tetrahydrodipicolinate + NADPH + H+ (R04199, EC 1.17.1.8). Catalysed by 4-hydroxy-tetrahydrodipicolinate reductase: dapB.
- N-Succinyl-LL-2,6-diaminoheptanedioate <=> N-Succinyl-2-L-amino-6-oxoheptanedioate. N-Succinyl-LL-2,6-diaminoheptanedioate + 2-Oxoglutarate <=> N-Succinyl-2-L-amino-6-oxoheptanedioate + L-Glutamate (R04475, EC 2.6.1.17). Catalysed by acetylornithine/N-succinyldiaminopimelate aminotransferase: PXC00_13255.
- trans-3-Chloro-2-propene-1-ol <=> trans-3-Chloroallyl aldehyde. trans-3-Chloro-2-propene-1-ol + NAD+ <=> trans-3-Chloroallyl aldehyde + NADH + H+ (R05233, EC 1.1.1.1). Catalysed by alcohol dehydrogenase: PXC00_07825.
- cis-3-Chloro-2-propene-1-ol <=> cis-3-Chloroallyl aldehyde. cis-3-Chloro-2-propene-1-ol + NAD+ <=> cis-3-Chloroallyl aldehyde + NADH + H+ (R05234, EC 1.1.1.1). Catalysed by alcohol dehydrogenase: PXC00_07825.
- D-Mannonate <=> 2-Dehydro-3-deoxy-D-gluconate. D-Mannonate <=> 2-Dehydro-3-deoxy-D-gluconate + H2O (R05606, EC 4.2.1.8). Catalysed by mannonate dehydratase: uxuA (PXC00_10355).
- 1-Hydroxymethylnaphthalene <=> 1-Naphthaldehyde. 1-Hydroxymethylnaphthalene + NAD+ <=> 1-Naphthaldehyde + NADH + H+ (R06917, EC 1.1.1.1). Catalysed by alcohol dehydrogenase: PXC00_07825.
- (2-Naphthyl)methanol <=> 2-Naphthaldehyde. (2-Naphthyl)methanol + NAD+ <=> 2-Naphthaldehyde + NADH + H+ (R06927, EC 1.1.1.1). Catalysed by alcohol dehydrogenase: PXC00_07825.

Modules complete in this genome
- Galacturonate degradation, bacteria, galacturonate => pyruvate + glyceraldehyde-3P (M00631)
- Phosphate acetyltransferase-acetate kinase pathway, acetyl-CoA => acetate (M00579)
